One subsystem of Path2Models BMID000000141784, a genome-scale metabolic model of Legionella pneumophila subsp. pneumophila ATCC 43290: 39 reactions and 27 genes.
The model assigns no subsystems; reactions are grouped by the KEGG pathway of their KEGG reaction, so a group may be only a fragment of its pathway. Arrows are two-way because the pipeline did not curate directions.

reaction | equation | compartment | EC | gene rule | PMID
L-Glutamate:ammonia ligase (ADP-forming) | H(+) + L-glutamine zwitterion + ADP + phosphate <=> NH4(+) + ATP + L-glutamate | intracellular | 6.3.1.2 | lp12_1302 or lp12_2244 or lp12_0245 | -
L-glutamate:NAD+ oxidoreductase (deaminating) | H2O + NAD(+) + L-glutamate <=> H(+) + NADH(2-) + NH4(+) + 2-oxoglutarate | intracellular | 1.4.1.2, 1.4.1.3, 1.4.1.4 | lp12_0249 or lp12_1519 or lp12_0071 | -
L-erythro-4-hydroxyglutamate:2-oxoglutarate aminotransferase | 2-oxoglutarate + 4-hydroxy-L-glutamate(1-) <=> L-glutamate + D-4-hydroxy-2-oxoglutarate | intracellular | 2.6.1.1, 2.6.1.23 | lp12_0071 or lp12_1448 | -
D-Aspartate:2-oxoglutarate aminotransferase | 4-hydroxy-L-glutamate(1-) + oxaloacetate <=> D-4-hydroxy-2-oxoglutarate + D-aspartate(1-) | intracellular | 2.6.1.21 | lp12_1448 or lp12_0071 | -
D-4-Hydroxy-2-oxoglutarate glyoxylate-lyase | pyruvate + glyoxylate <=> D-4-hydroxy-2-oxoglutarate | intracellular | 4.1.1.3, 4.1.2.14, 4.1.3.16 | lp12_0423 | -
L-Glutamine amidohydrolase | H2O + L-glutamine zwitterion <=> NH4(+) + L-glutamate | intracellular | 1.4.1.13, 1.4.7.1, 3.5.1.2, 3.5.1.38, 4.3.3.6, 6.3.5.4, 6.3.5.5 | lp12_0245 or lp12_1302 or lp12_2244 | -
(S)-1-pyrroline-5-carboxylate:NAD+ oxidoreductase | 2 H2O + (S)-1-pyrroline-5-carboxylate + NAD(+) <=> H(+) + NADH(2-) + L-glutamate | intracellular | 1.5.1.-, 1.5.1.12 | lp12_1634 | -
(S)-1-pyrroline-5-carboxylate:NADP+ oxidoreductase | 2 H2O + (S)-1-pyrroline-5-carboxylate + NADP(+) <=> H(+) + NADPH + L-glutamate | intracellular | 1.5.1.12 | lp12_1634 | -
L-Glutamate 5-semialdehyde:NAD+ oxidoreductase | H2O + L-glutamic 5-semialdehyde zwitterion + NAD(+) <=> 2 H(+) + NADH(2-) + L-glutamate | intracellular | 1.5.1.12 | lp12_1634 | -
ATP:L-glutamate 5-phosphotransferase | ATP + L-glutamate <=> L-gamma-glutamyl phosphate(2-) + ADP | intracellular | 2.7.2.11 | lp12_1548 | -
L-glutamate-5-semialdehyde:NADP+ 5-oxidoreductase (phosphorylating) | H(+) + L-gamma-glutamyl phosphate(2-) + NADPH <=> L-glutamic 5-semialdehyde zwitterion + NADP(+) + phosphate | intracellular | 1.2.1.41 | lp12_1547 | -
L-Proline:NADP+ 5-oxidoreductase | 2 H(+) + (S)-1-pyrroline-5-carboxylate + NADPH <=> L-proline + NADP(+) | intracellular | 1.5.1.2 | lp12_1956 or lp12_1634 | -
trans-4-Hydroxy-L-proline:NADP+ 5-oxidoreductase | H(+) + H(+) + NADPH + 1-pyrroline-3-hydroxy-5-carboxylate <=> NADP(+) + trans-4-hydroxy-L-proline zwitterion | intracellular | 1.5.1.12, 1.5.1.2 | lp12_1956 | -
trans-4-Hydroxy-L-proline:NAD+ 5-oxidoreductase | H(+) + H(+) + NADH(2-) + 1-pyrroline-3-hydroxy-5-carboxylate <=> NAD(+) + trans-4-hydroxy-L-proline zwitterion | intracellular | 1.5.1.12, 1.5.1.2 | lp12_1956 | -
trans-4-Hydroxy-L-proline:(acceptor) oxidoreductase | H(+) + FADH2 + 1-pyrroline-3-hydroxy-5-carboxylate <=> trans-4-hydroxy-L-proline zwitterion + FAD | intracellular | 1.5.-.-, 1.5.1.12, 1.5.99.8 | lp12_1956 | -
L-Proline:NAD+ 5-oxidoreductase | H(+) + H(+) + NADH(2-) + (S)-1-pyrroline-5-carboxylate <=> L-proline + NAD(+) | intracellular | 1.5.1.2, 1.5.99.8 | lp12_1956 or lp12_1634 | -
L-1-Pyrroline-3-hydroxy-5-carboxylate:NAD+ oxidoreductase | 2 H2O + NAD(+) + 1-pyrroline-3-hydroxy-5-carboxylate <=> H(+) + NADH(2-) + 4-hydroxy-L-glutamate(1-) | intracellular | 1.5.1.-, 1.5.1.12 | lp12_1634 | -
L-1-Pyrroline-3-hydroxy-5-carboxylate:NADP+ oxidoreductase | 2 H2O + NADP(+) + 1-pyrroline-3-hydroxy-5-carboxylate <=> H(+) + 4-hydroxy-L-glutamate(1-) + NADPH | intracellular | 1.5.1.12 | lp12_1634 | -
L-erythro-4-Hydroxyglutamate:NAD+ oxidoreductase | H2O + L-4-hydroxyglutamate semialdehyde + NAD(+) <=> 2 H(+) + NADH(2-) + 4-hydroxy-L-glutamate(1-) | intracellular | 1.5.1.12, 1.5.99.8 | lp12_1634 | -
N-succinyl-L-glutamate 5-semialdehyde:NAD+ oxidoreductase | 2 H(+) + NADH(2-) + N-(3-carboxylatopropanoyl)-L-glutamate(3-) <=> N-succinyl-L-glutamic 5-semialdehyde(2-) + H2O + NAD(+) | intracellular | 1.2.1.71 | lp12_1645 | -
4-aminobutanal:NAD+ 1-oxidoreductase | H2O + 4-ammoniobutanal + NAD(+) <=> 2 H(+) + NADH(2-) + 4-aminobutanoate | intracellular | 1.2.1.-, 1.2.1.19, 1.2.1.3 | lp12_1289 | -
4-Aminobutyraldehyde:NAD+ oxidoreductase | H2O + 4-ammoniobutanal + NADP(+) <=> 2 H(+) + 4-aminobutanoate + NADPH | intracellular | 1.2.1.3 | lp12_1289 | -
N4-Acetylaminobutanal:NAD+ oxidoreductase | 2 H(+) + NADH(2-) + 4-acetamidobutanoate <=> 4-acetamidobutanal + H2O + NAD(+) | intracellular | 1.2.1.3 | lp12_1289 | -
L-proline:(acceptor) oxidoreductase | H(+) + AH2 + (S)-1-pyrroline-5-carboxylate <=> L-proline + an oxidized electron acceptor | intracellular | 1.5.99.8 | lp12_1634 or lp12_1956 | -
R00135 | H2O + a peptide <=> L-proline + a peptide | intracellular | 3.4.11.5 | lp12_1782 | -
L-ornithine ammonia-lyase (cyclizing; L-proline-forming) | L-ornithinium(1+) <=> L-proline + NH4(+) | intracellular | 4.3.1.12 | lp12_2188 | -
4-Guanidinobutanamide amidohydrolase | H2O + 4-guanidiniumylbutanamide(1+) <=> 4-guanidinobutanoic acid zwitterion + NH4(+) | intracellular | 3.5.1.4 | lp12_2348 or lp12_2842 | -
Agmatine iminohydrolase | H2O + agmatinium(2+) <=> N-carbamoylputrescinium(1+) + NH4(+) | intracellular | 3.5.3.12 | lp12_0005 | -
N-Carbamoylputrescine amidohydrolase | 2 H(+) + N-carbamoylputrescinium(1+) + H2O <=> putrescine + CO(2) + NH4(+) | intracellular | 3.5.1.53 | lp12_0007 | -
L-arginine carboxy-lyase (agmatine-forming) | H(+) + L-argininium(1+) <=> CO(2) + agmatinium(2+) | intracellular | 4.1.1.19 | lp12_0006 | -
N2-succinyl-L-arginine iminohydrolase (decarboxylating) | 2 H(+) + N(2)-(3-carboxylatopropionyl)-L-arginine(1-) + 2 H2O <=> N(2)-succinyl-L-ornithinate(1-) + CO(2) + 2 NH4(+) | intracellular | 2.6.1.69, 3.5.3.23 | lp12_1646 | -
L-Glutamate:NADP+ oxidoreductase (deaminating) | H2O + NADP(+) + L-glutamate <=> H(+) + NH4(+) + 2-oxoglutarate + NADPH | intracellular | 1.4.1.13, 1.4.1.2, 1.4.1.3, 1.4.1.4 | lp12_0071 or lp12_0249 or lp12_1519 | -
N2-Acetyl-L-ornithine:L-glutamate N-acetyltransferase | L-ornithinium(1+) + N-acetyl-L-glutamate(2-) <=> N(2)-acetyl-L-ornithine zwitterion + L-glutamate | intracellular | 2.3.1.35 | lp12_1144 | -
N2-Acetyl-L-ornithine amidohydrolase | H2O + N(2)-acetyl-L-ornithine zwitterion <=> L-ornithinium(1+) + acetate | intracellular | 3.5.1.14, 3.5.1.16 | lp12_1144 | -
Carbamoyl-phosphate:L-ornithine carbamoyltransferase | H(+) + L-citrulline zwitterion + phosphate <=> L-ornithinium(1+) + carbamoyl phosphate(2-) | intracellular | 2.1.3.3 | lp12_0499 | -
N-acetyl-L-citrulline amidohydrolase | H2O + N-acetyl-L-citrullinate <=> L-citrulline zwitterion + acetate | intracellular | 3.5.1.16, 3.5.1.- | lp12_1144 | -
L-Citrulline:L-aspartate ligase (AMP-forming) | H(+) + diphosphate(3-) + AMP + (N(omega)-L-arginino)succinate(1-) <=> L-citrulline zwitterion + ATP + L-aspartate(1-) | intracellular | 6.3.4.5 | lp12_0497 | -
succinyl-CoA:L-arginine N2-succinyltransferase | H(+) + CoA + N(2)-(3-carboxylatopropionyl)-L-arginine(1-) <=> L-argininium(1+) + succinyl-CoA(5-) | intracellular | 2.3.1.109 | lp12_1644 | -
2-(Nomega-L-arginino)succinate arginine-lyase (fumarate-forming) | L-argininium(1+) + fumarate(2-) <=> (N(omega)-L-arginino)succinate(1-) | intracellular | 4.3.2.1 | lp12_0498 | -

Subsystem: Arginine and proline metabolism